Tyrosine, Tryptophan, and Phenylalanine Metabolism in Olsenella umbonata KHGC19
Subsystem of EMBL GEMs Olsenella umbonata KHGC19, a genome-scale metabolic model of Olsenella umbonata KHGC19. It holds 16 reactions and 19 genes.
The model file names no subsystems; reactions are grouped by the subsystem or pathway that their identifiers have in BiGG, VMH, KEGG or MetaCyc, so a group may be only a fragment of its pathway.

1. 3-deoxy-D-arabino-heptulosonate 7-phosphate synthetase (DDPA), EC 2.5.1.54
   D-Erythrose 4-phosphate + H2O + Phosphoenolpyruvate => 2-Dehydro-3-deoxy-D-arabino-heptonate 7-phosphate + Phosphate  (cytosol)
   Genes: WP_078686802.1

2. 3-dehydroquinate synthase (DHQS), EC 4.2.3.4
   2-Dehydro-3-deoxy-D-arabino-heptonate 7-phosphate => 3-Dehydroquinate + Phosphate  (cytosol)
   Genes: WP_091008195.1

3. 3-dehydroquinate dehydratase, irreversible (DHQTi), EC 4.2.1.10
   3-Dehydroquinate => 3-Dehydroshikimate + H2O  (cytosol)
   Genes: WP_078686809.1

4. Shikimate dehydrogenase (SHK3Dr), EC 1.1.1.282
   3-Dehydroshikimate + H+ + NADPH <=> NADP+ + Shikimate  (cytosol)
   Genes: WP_091008202.1

5. Shikimate kinase (SHKK), EC 2.7.1.71
   ATP + Shikimate => ADP + H+ + Shikimate 5-phosphate  (cytosol)
   Genes: WP_078686676.1

6. 3-phosphoshikimate 1-carboxyvinyltransferase (PSCVT), EC 2.5.1.19
   Phosphoenolpyruvate + Shikimate 5-phosphate <=> 5-O-(1-Carboxyvinyl)-3-phosphoshikimate + Phosphate  (cytosol)
   Genes: WP_091008196.1

7. Chorismate synthase (CHORS), EC 4.2.3.5
   5-O-(1-Carboxyvinyl)-3-phosphoshikimate => Chorismate + Phosphate  (cytosol)
   Genes: WP_078686806.1

8. Chorismate mutase (CHORM), EC 5.4.99.5
   Chorismate => Prephenate  (cytosol)
   Genes: WP_078686802.1 or WP_091008199.1

9. Prephenate dehydrogenase (PPND), EC 1.3.1.12
   NAD+ + Prephenate => 3-(4-Hydroxyphenyl)pyruvate + CO2 + NADH  (cytosol)
   Genes: WP_091008192.1

10. Indolepyruvate ferredoxin oxidoreductase (hydroxyphenylpyvurate) (IOR3b)
   3-(4-Hydroxyphenyl)pyruvate + CoA + Ferredoxin (oxidized form 4:2) <=> CO2 + H+ + 4 Hydroxyphenylacetyl CoA C29H42N7O18P3S + Ferredoxin (reduced form 4:2)  (cytosol)
   Genes: (WP_091009220.1 and WP_091009223.1) or (WP_078687445.1 and WP_078687446.1 and WP_090991454.1 and WP_091009027.1)

11. Indolepyruvate ferredoxin oxidoreductase (phenylpyvurate) (IOR2b)
   CoA + Phenylpyruvate + Ferredoxin (oxidized form 4:2) <=> CO2 + H+ + Phenylacetyl-CoA + Ferredoxin (reduced form 4:2)  (cytosol)
   Genes: (WP_091009220.1 and WP_091009223.1) or (WP_078687445.1 and WP_078687446.1 and WP_090991454.1 and WP_091009027.1)

12. Indolepyruvate ferredoxin oxidoreductase (IORb)
   CoA + Indolepyruvate + Ferredoxin (oxidized form 4:2) <=> CO2 + H+ + Ferredoxin (reduced form 4:2) + S-2-(indol-3-yl)acetyl-CoA  (cytosol)
   Genes: (WP_091009220.1 and WP_091009223.1) or (WP_078687445.1 and WP_078687446.1 and WP_090991454.1 and WP_091009027.1)

13. Tyrosine transaminase (TYRTA), EC 2.6.1.1, 2.6.1.5, 2.6.1.57
   2-Oxoglutarate + L-Tyrosine <=> 3-(4-Hydroxyphenyl)pyruvate + L-Glutamate  (cytosol)
   Genes: WP_078687206.1 or WP_091008705.1 or WP_091009836.1

14. Phenylalanine transaminase (PHETA1), EC 2.6.1.9
   2-Oxoglutarate + L-Phenylalanine <=> L-Glutamate + Phenylpyruvate  (cytosol)
   Genes: WP_078687206.1 or WP_091008705.1 or WP_091009836.1

15. Prephenate dehydratase (PPNDH), EC 4.2.1.91
   H+ + Prephenate => CO2 + H2O + Phenylpyruvate  (cytosol)
   Genes: WP_091008199.1

16. Tryptophan synthase (indole) (TRPS2), EC 4.2.1.20
   Indole + L-Serine => H2O + L-Tryptophan  (cytosol)
   Genes: WP_078686523.1